C_beijerinckii_13821 (DriesClose/Validation-PaRMMoSaHN): starch biosynthesis
Organism: an organism or community that the file does not name
15 reactions and 8 genes.

1. ATP:alpha-D-glucose-1-phosphate adenylyltransferase (rxn00695_c0), EC 2.7.7.27
   ATP + Glucose-1-phosphate <-> PPi + ADPglucose  (cytosol)
   Genes: EGBHEG_22360

2. glycogen synthase (ADPGlc) (rxn08615_c0), EC 2.4.1.21
   ADPglucose + glycogen(n-1) -> ADP + Glycogen  (cytosol)
   Genes: EGBHEG_22345

3. 1,4-alpha-glucan branching enzyme (rxn09399_c0), EC 2.4.1.18
   Amylose <-> Glycogen  (cytosol)
   Genes: EGBHEG_22340

4. alpha-D-Glucose 1-phosphate 1,6-phosphomutase (rxn00704_c0), EC 5.4.2.2, 2.7.5.1
   Glucose-1-phosphate <-> D-glucose-6-phosphate  (cytosol)
   Genes: EGBHEG_18405

5. D-glucose-6-phosphate aldose-ketose-isomerase (rxn00558_c0), EC 5.3.1.9
   D-glucose-6-phosphate <-> D-fructose-6-phosphate  (cytosol)
   Genes: EGBHEG_08375 or EGBHEG_23370

6. beta-D-Glucose 6-phosphate ketol-isomerase (rxn02380_c0), EC 5.3.1.9
   beta-D-Glucose 6-phosphate <-> D-fructose-6-phosphate  (cytosol)
   Genes: EGBHEG_08375 or EGBHEG_23370

7. alpha-D-Glucose 6-phosphate ketol-isomerase (rxn01977_c0), EC 5.3.1.9
   D-glucose-6-phosphate <-> beta-D-Glucose 6-phosphate  (cytosol)
   Genes: EGBHEG_08375 or EGBHEG_23370

8. alpha-D-glucose 1,6-phosphomutase (rxn12204_c0), EC 5.4.2.2, 2.7.5.1
   Glucose-1-phosphate <-> beta-D-Glucose 6-phosphate  (cytosol)
   Genes: EGBHEG_18405

9. D-Ribose 1,5-phosphomutase (rxn00778_c0), EC 5.4.2.7, 2.7.5.6
   Ribose 1-phosphate <-> ribose-5-phosphate  (cytosol)
   Genes: EGBHEG_16090 or EGBHEG_18405

10. alpha-D-Hexose 1-phosphate 1,6-phosphomutase (rxn02379_c0), EC 5.4.2.2, 2.7.5.1
   alpha-D-Hexose 1-phosphate <-> alpha-D-Hexose 6-phosphate  (cytosol)
   Genes: EGBHEG_18405

11. 1,4-alpha-glucan branching enzyme (glycogen -> bglycogen) (rxn08605_c0), EC 2.4.1.18
   branching glycogen -> Glycogen  (cytosol)
   Genes: EGBHEG_22340

12. D-Ribose 1,5-phosphomutase (rxn15115_c0), EC 5.4.2.7, 2.7.5.6
   Ribose 1-phosphate <-> alpha-D-Ribose 5-phosphate  (cytosol)
   Genes: EGBHEG_16090 or EGBHEG_18405

13. alpha-D-Glucose 6-phosphate ketol-isomerase (rxn15364_c0), EC 5.3.1.9
   6-O-phosphonato-alpha-D-glucopyranose <-> 6-O-phosphonato-beta-D-fructofuranose  (cytosol)
   Genes: EGBHEG_08375 or EGBHEG_23370

14. rxn90051_c0, EC 2.4.1.21
   H2O + 4 ATP + 4 Glucose-1-phosphate -> 4 PPi + 4 ADP + glycogen(n-1)  (cytosol)
   Genes: EGBHEG_22345

15. debranching enzyme, glycogen α-1,6-glucanohydrolase (rxn90123_c0), EC 3.2.1.68
   H2O + Glycogen -> Maltose + Amylotriose  (extracellular space)
   Genes: EGBHEG_03530

Genes: EGBHEG_08375, EGBHEG_23370, EGBHEG_22360, EGBHEG_18405, EGBHEG_16090, EGBHEG_22340, EGBHEG_22345, EGBHEG_03530